Degradation of aromatic compounds - Brevundimonas subvibrioides
KEGG pathway bsb01220
Organism: Brevundimonas subvibrioides (Prokaryotes > Bacteria > Alphaproteobacteria > Brevundimonas)
Derived from the reference map by orthology, which does not show that the pathway is active here.
Class: Pathway map

[Reactions]
* 2-Hydroxy-2,4-pentadienoate => 4-Hydroxy-2-oxopentanoate. 2-Hydroxy-2,4-pentadienoate + H2O <=> 4-Hydroxy-2-oxopentanoate (R02601, EC 4.2.1.80). Catalysed by 2-keto-4-pentenoate hydratase: Bresu_3164.
* trans-Cinnamate => cis-3-(3-Carboxyethenyl)-3,5-cyclohexadiene-1,2-diol. trans-Cinnamate + Oxygen + NADH + H+ <=> cis-3-(3-Carboxyethenyl)-3,5-cyclohexadiene-1,2-diol + NAD+ (R06783, EC 1.14.12.19). Catalysed by 3-phenylpropionate/trans-cinnamate dioxygenase ferredoxin reductase component: Bresu_1559.
* p-Tolualdehyde => Toluate. p-Tolualdehyde + NADP+ + H2O <=> Toluate + NADPH + H+ (R05289, EC 1.2.1.28). Catalysed by benzaldehyde dehydrogenase (NAD): Bresu_2426.
* 2-Methylbenzaldehyde => o-Toluate. 2-Methylbenzaldehyde + NADP+ + H2O <=> o-Toluate + NADPH + H+ (R05663, EC 1.2.1.28). Catalysed by benzaldehyde dehydrogenase (NAD): Bresu_2426.
* 3-Methylbenzaldehyde => m-Methylbenzoate. 3-Methylbenzaldehyde + NADP+ + H2O <=> m-Methylbenzoate + NADPH + H+ (R05664, EC 1.2.1.28). Catalysed by benzaldehyde dehydrogenase (NAD): Bresu_2426.
* 2-Hydroxy-5-carboxymethylmuconate semialdehyde => 5-Carboxymethyl-2-hydroxymuconate. 2-Hydroxy-5-carboxymethylmuconate semialdehyde + NAD+ + H2O <=> 5-Carboxymethyl-2-hydroxymuconate + NADH + H+ (R04418, EC 1.1.1.312). Catalysed by 2-hydroxy-4-carboxymuconate semialdehyde hemiacetal dehydrogenase: Bresu_2113.
* Benzaldehyde => Benzoate. Benzaldehyde + NAD+ + H2O <=> Benzoate + NADH + H+ (R01419, EC 1.2.1.28). Catalysed by benzaldehyde dehydrogenase (NAD): Bresu_2426.
* 2-Carboxy-2,5-dihydro-5-oxofuran-2-acetate => 2-Oxo-2,3-dihydrofuran-5-acetate. 2-Carboxy-2,5-dihydro-5-oxofuran-2-acetate <=> 2-Oxo-2,3-dihydrofuran-5-acetate + CO2 (R03470, EC 4.1.1.44). Catalysed by 4-carboxymuconolactone decarboxylase: Bresu_1718.
* 4-Hydroxybenzoate => 3,4-Dihydroxybenzoate. 4-Hydroxybenzoate + Oxygen + NADPH + H+ <=> 3,4-Dihydroxybenzoate + NADP+ + H2O (R01298, EC 1.14.13.2). Catalysed by p-hydroxybenzoate 3-monooxygenase: Bresu_2414.
* 3-Hydroxybenzaldehyde => 3-Hydroxybenzoate. 3-Hydroxybenzaldehyde + NAD+ + H2O <=> 3-Hydroxybenzoate + NADH + H+ (R07667, EC 1.2.1.28). Catalysed by benzaldehyde dehydrogenase (NAD): Bresu_2426.
* 2-Hydroxy-5-carboxymethylmuconate semialdehyde => 5-Carboxymethyl-2-hydroxymuconate. 2-Hydroxy-5-carboxymethylmuconate semialdehyde + NADP+ + H2O <=> 5-Carboxymethyl-2-hydroxymuconate + NADPH + H+ (R04419, EC 1.1.1.312). Catalysed by 2-hydroxy-4-carboxymuconate semialdehyde hemiacetal dehydrogenase: Bresu_2113.
* Phenol => 4-Hydroxybenzoate. 4-Hydroxybenzoate <=> Phenol + CO2 (R01238, EC 4.1.1.61). Catalysed by flavin prenyltransferase: Bresu_1327.
* Phenylpropanoate => cis-3-(Carboxy-ethyl)-3,5-cyclo-hexadiene-1,2-diol. Phenylpropanoate + Oxygen + NADH + H+ <=> cis-3-(Carboxy-ethyl)-3,5-cyclo-hexadiene-1,2-diol + NAD+ (R06782, EC 1.14.12.19). Catalysed by 3-phenylpropionate/trans-cinnamate dioxygenase ferredoxin reductase component: Bresu_1559.
* 1-Hydroxymethylnaphthalene => 1-Naphthaldehyde. 1-Hydroxymethylnaphthalene + NAD+ <=> 1-Naphthaldehyde + NADH + H+ (R06917, EC 1.1.1.1). Catalysed by S-(hydroxymethyl)glutathione dehydrogenase / alcohol dehydrogenase: Bresu_3128.
* (2-Naphthyl)methanol => 2-Naphthaldehyde. (2-Naphthyl)methanol + NAD+ <=> 2-Naphthaldehyde + NADH + H+ (R06927, EC 1.1.1.1). Catalysed by S-(hydroxymethyl)glutathione dehydrogenase / alcohol dehydrogenase: Bresu_3128.
